Cardiolipin Biosynthesis CL(18:4(6Z,9Z,12Z,15Z)/18:4(6Z,9Z,12Z,15Z)/14:0/22:5(4Z,7Z,10Z,13Z,16Z)) (SMP0220033)

Organism: Homo sapiens
Category: Metabolite Pathway / Metabolic

Reactions among these elements
1. Dihydroxyacetone phosphate + NADH => Glycerol 3-phosphate + NAD; catalyst: Glycerol-3-phosphate dehydrogenase [NAD(+)], cytoplasmic (GPD1)
2. Stearidonoyl-CoA + Glycerol 3-phosphate => Coenzyme A + LysoPA(18:4(6Z,9Z,12Z,15Z)/0:0); catalyst: Glycerol-3-phosphate acyltransferase (GPAM)
3. LysoPA(18:4(6Z,9Z,12Z,15Z)/0:0) + Stearidonoyl-CoA => Coenzyme A + PA(18:4(6Z,9Z,12Z,15Z)/18:4(6Z,9Z,12Z,15Z)); catalyst: 1-Acyl-sn-glycerol-3-phosphate acyltransferase epsilon

Proteins
Glycerol-3-phosphate dehydrogenase [NAD(+)], cytoplasmic (GPD1, P21695); 1-Acyl-sn-glycerol-3-phosphate acyltransferase epsilon (AGPAT5, Q9NUQ2); Phosphatidate cytidylyltransferase 2 (CDS2, O95674); CDP-diacylglycerol--glycerol-3-phosphate 3-phosphatidyltransferase, mitochondrial (PGS1, Q32NB8); Phosphatidylglycerophosphatase and protein-tyrosine phosphatase 1 (PTPMT1, Q8WUK0); Cardiolipin synthase (CRLS1, Q9UJA2); Glycerol-3-phosphate acyltransferase

Genes in the diagram
GPAM

Metabolites
Coenzyme A; Cytidine monophosphate; Cytidine triphosphate; Dihydroxyacetone phosphate; Glycerol 3-phosphate; Hydrogen Ion; LysoPA(18:4(6Z,9Z,12Z,15Z)/0:0); NAD; NADH; PA(18:4(6Z,9Z,12Z,15Z)/18:4(6Z,9Z,12Z,15Z)); PG(16:0/16:0); Phosphate; Pyrophosphate; Stearidonoyl-CoA; Water

Description
Cardiolipin (CL) is an important component of the inner mitochondrial membrane where it constitutes about 20% of the total lipid composition. It is essential for the optimal function of numerous enzymes that are involved in mitochondrial energy metabolism (Wikipedia). Cardiolipin biosynthesis occurs mainly in the mitochondria, but there also exists an alternative synthesis route for CDP-diacylglycerol that takes place in the endoplasmic reticulum. This second route may supplement this pathway. All membrane-localized enzymes are coloured dark green in the image. First, dihydroxyacetone phosphate (or glycerone phosphate) from glycolysis is used by the cytosolic enzyme glycerol-3-phosphate dehydrogenase [NAD(+)] to synthesize sn-glycerol 3-phosphate. Second, the mitochondrial outer membrane enzyme glycerol-3-phosphate acyltransferase esterifies an acyl-group to the sn-1 position of sn-glycerol 3-phosphate to form 1-acyl-sn-glycerol 3-phosphate (lysophosphatidic acid or LPA). Third, the enzyme 1-acyl-sn-glycerol-3-phosphate acyltransferase converts LPA into phosphatidic acid (PA or 1,2-diacyl-sn-glycerol 3-phosphate) by esterifying an acyl-group to the sn-2 position of the glycerol backbone. PA is then transferred to the inner mitochondrial membrane to continue cardiolipin synthesis. Fourth, magnesium-dependent phosphatidate cytidylyltransferase catalyzes the conversion of PA into CDP-diacylglycerol. Fifth, CDP-diacylglycerol--glycerol-3-phosphate 3-phosphatidyltransferase synthesizes phosphatidylglycerophosphate (PGP). Sixth, phosphatidylglycerophosphatase and protein-tyrosine phosphatase dephosphorylates PGP to form phosphatidylglycerol (PG). Last, cardiolipin synthase catalyzes the synthesis of cardiolipin by transferring a phosphatidyl group from a second CDP-diacylglycerol to PG. It requires a divalent metal cation cofactor.

References
PMID 16678169, PMID 21173190, PMID 22409430, PMID 18238778, PMID 16460752, PMID 24549054, PMID 7772607, PMID 14702039, PMID 17974005